iEcDH1_1363 (pascalaldo/bigg_models_data): Valine, Leucine, and Isoleucine Metabolism
Organism: an organism or community that the file does not name
16 reactions and 15 genes.

reaction | equation | compartment | EC | gene rule | PMID
dihydroxy-acid dehydratase (2,3-dihydroxy-3-methylbutanoate) | (R)-2,3-Dihydroxy-3-methylbutanoate -> H2O + 3-Methyl-2-oxobutanoate | cytosol | 4.2.1.9 | EcDH1_4205 | -
2-isopropylmalate synthase | 3-Methyl-2-oxobutanoate + H2O + Acetyl-CoA -> H+ + CoA + 3-Carboxy-3-hydroxy-4-methylpentanoate | cytosol | 2.3.3.13 | EcDH1_3524 | -
2-isopropylmalate hydratase | H2O + 2-Isopropylmaleate <-> 3-Carboxy-3-hydroxy-4-methylpentanoate | cytosol | 4.2.1.33 | EcDH1_3527 and EcDH1_3526 | -
valine transaminase | L-Valine + 2-Oxoglutarate <-> L-Glutamate + 3-Methyl-2-oxobutanoate | cytosol | 2.6.1.42, 2.6.1.6 | EcDH1_4206 | -
Valine-pyruvate aminotransferase | L-Alanine + 3-Methyl-2-oxobutanoate <-> L-Valine + Pyruvate | cytosol | 2.6.1.66 | EcDH1_0138 | -
2-aceto-2-hydroxybutanoate synthase | Pyruvate + 2-Oxobutanoate + H+ -> (S)-2-Aceto-2-hydroxybutanoate + CO2 | cytosol | 2.2.1.6 | (EcDH1_0033 and EcDH1_0032) or (EcDH1_3522 and EcDH1_3521) | -
ketol-acid reductoisomerase (2-Acetolactate) | (S)-2-Aceto-2-hydroxybutanoate + NADPH + H+ <-> NADP+ + (R)-2,3-Dihydroxy-3-methylpentanoate | cytosol | 1.1.1.86 | EcDH1_4202 | -
Dihydroxy-acid dehydratase (2,3-dihydroxy-3-methylpentanoate) | (R)-2,3-Dihydroxy-3-methylpentanoate -> H2O + (S)-3-Methyl-2-oxopentanoate | cytosol | 4.2.1.9 | EcDH1_4205 | -
isoleucine transaminase | L-Isoleucine + 2-Oxoglutarate <-> L-Glutamate + (S)-3-Methyl-2-oxopentanoate | cytosol | 2.6.1.42 | EcDH1_4206 | -
leucine transaminase (irreversible) | L-Glutamate + 4-Methyl-2-oxopentanoate -> 2-Oxoglutarate + L-Leucine | cytosol | 2.6.1.42, 2.6.1.6, 2.6.1.67 | EcDH1_4206 or EcDH1_3939 | -
acetolactate synthase | 2 Pyruvate + H+ -> (S)-2-Acetolactate + CO2 | cytosol | 2.2.1.6 | (EcDH1_0033 and EcDH1_0032) or (EcDH1_3522 and EcDH1_3521) | -
ketol-acid reductoisomerase (2,3-dihydroxy-3-methylbutanoate) | NADP+ + (R)-2,3-Dihydroxy-3-methylbutanoate <-> (S)-2-Acetolactate + NADPH + H+ | cytosol | 1.1.1.383, 1.1.1.86 | EcDH1_4202 | -
3-isopropylmalate dehydrogenase | 3-Carboxy-2-hydroxy-4-methylpentanoate + NAD+ -> 3-Carboxy-4-methyl-2-oxopentanoate + NADH + H+ | cytosol | 1.1.1.85 | EcDH1_3525 | -
2-Oxo-4-methyl-3-carboxypentanoate decarboxylation | 3-Carboxy-4-methyl-2-oxopentanoate + H+ -> 4-Methyl-2-oxopentanoate + CO2 | cytosol | 1.1.1.85 | none (spontaneous) | -
3-isopropylmalate dehydratase | 3-Carboxy-2-hydroxy-4-methylpentanoate <-> H2O + 2-Isopropylmaleate | cytosol | 4.2.1.33 | EcDH1_3527 and EcDH1_3526 | -
L-threonine deaminase | L-Threonine -> 2-Oxobutanoate + Ammonium | cytosol | 4.3.1.19 | EcDH1_0586 or EcDH1_4204 | -